A KEGG organism pathway
Organism: Escherichia coli O83:H1 NRG 857C (AIEC) (Prokaryotes > Bacteria > Enterobacteria > Escherichia)
Derived from the reference map by orthology, which does not show that the pathway is active here.

## Reaction sequence 1
(1) L-Glutamate => gamma-L-Glutamyl-L-cysteine. ATP + L-Glutamate + L-Cysteine <=> ADP + Orthophosphate + gamma-L-Glutamyl-L-cysteine (R00894, EC 6.3.2.2). Catalysed by glutamate---cysteine ligase: NRG857_13165; glutamate---cysteine ligase / carboxylate-amine ligase: NRG857_02615.
(2) gamma-L-Glutamyl-L-cysteine => Glutathione. ATP + gamma-L-Glutamyl-L-cysteine + Glycine <=> ADP + Orthophosphate + Glutathione (R00497, EC 6.3.2.3). Catalysed by glutathione synthase: NRG857_14475.

## Further reactions
5-Oxoproline => L-Glutamate. ATP + 5-Oxoproline + 2 H2O <=> ADP + Orthophosphate + L-Glutamate (R00251, EC 3.5.2.9). Catalysed by 5-oxoprolinase (ATP-hydrolysing) subunit A: NRG857_03185; 5-oxoprolinase (ATP-hydrolysing) subunit B: NRG857_03175; 5-oxoprolinase (ATP-hydrolysing) subunit C: NRG857_03180.
NADPH + Glutathione disulfide => NADP+ + Glutathione. 2 Glutathione + NADP+ <=> Glutathione disulfide + NADPH + H+ (R00115, EC 1.8.1.7). Catalysed by glutathione reductase (NADPH): NRG857_17365.
Glutathione => Glutathione disulfide. Hydrogen peroxide + 2 Glutathione <=> Glutathione disulfide + 2 H2O (R00274, EC 1.11.1.9). Catalysed by glutathione peroxidase: btuE (NRG857_08570).
Glutathione => Cys-Gly + L-Glutamate. Glutathione + H2O <=> Cys-Gly + L-Glutamate (R00494, EC 3.4.19.13). Catalysed by gamma-glutamyltranspeptidase / glutathione hydrolase: ggt (NRG857_17090).
Cys-Gly => Glycine + L-Cysteine. Cys-Gly + H2O <=> L-Cysteine + Glycine (R00899, EC 3.4.11.1, 3.4.11.2, 3.4.11.23, 3.4.13.-). Catalysed by leucyl aminopeptidase: NRG857_21665; aminopeptidase N: pepN (NRG857_04260); dipeptidase D: NRG857_01290; PepB aminopeptidase: NRG857_12555.
Glutathione + L-Amino acid => (5-L-Glutamyl)-L-amino acid + Cys-Gly. Glutathione + L-Amino acid <=> Cys-Gly + (5-L-Glutamyl)-L-amino acid (R01262, EC 2.3.2.2). Catalysed by gamma-glutamyltranspeptidase / glutathione hydrolase: ggt.
Spermidine + Glutathione => Glutathionylspermidine. ATP + Glutathione + Spermidine <=> ADP + Orthophosphate + Glutathionylspermidine (R01917, EC 6.3.1.8). Catalysed by glutathionylspermidine amidase/synthetase: NRG857_14830.
Glutathionylspermidine => Spermidine + Glutathione. Glutathionylspermidine + H2O <=> Glutathione + Spermidine (R01918, EC 3.5.1.78). Catalysed by glutathionylspermidine amidase/synthetase: NRG857_14830.
RX + Glutathione => R-S-Glutathione. RX + Glutathione <=> Halide + R-S-Glutathione (R03522, EC 2.5.1.18). Catalysed by glutathione S-transferase: NRG857_03770, NRG857_08195, NRG857_11655.
R-S-Glutathione => R-S-Cysteinylglycine + L-Glutamate. R-S-Glutathione + H2O <=> R-S-Cysteinylglycine + L-Glutamate (R03916, EC 2.3.2.2). Catalysed by gamma-glutamyltranspeptidase / glutathione hydrolase: ggt.
R-S-Cysteinylglycine => S-Substituted L-cysteine + Glycine. R-S-Cysteinylglycine + H2O <=> S-Substituted L-cysteine + Glycine (R04951, EC 3.4.11.1, 3.4.11.2, 3.4.11.23, 3.4.13.-). Catalysed by leucyl aminopeptidase: NRG857_21665; aminopeptidase N: pepN; dipeptidase D: NRG857_01290; PepB aminopeptidase: NRG857_12555.
Glutathione <=> Cys-Gly + 5-Oxoproline (R11861, EC 4.3.2.7). Catalysed by glutathione-specific gamma-glutamylcyclotransferase: NRG857_06240.
NADP+ => NADPH. Isocitrate + NADP+ <=> 2-Oxoglutarate + CO2 + NADPH + H+ (R00267, EC 1.1.1.42). Catalysed by isocitrate dehydrogenase: NRG857_05485.
NADP+ => NADPH. 6-Phospho-D-gluconate + NADP+ <=> D-Ribulose 5-phosphate + CO2 + NADPH + H+ (R01528, EC 1.1.1.44). Catalysed by 6-phosphogluconate dehydrogenase: NRG857_10345.
NADP+ => NADPH. beta-D-Glucose 6-phosphate + NADP+ <=> D-Glucono-1,5-lactone 6-phosphate + NADPH + H+ (R02736, EC 1.1.1.363, 1.1.1.49). Catalysed by glucose-6-phosphate 1-dehydrogenase: NRG857_09280.
L-Ornithine => Putrescine. L-Ornithine <=> Putrescine + CO2 (R00670, EC 4.1.1.17). Catalysed by ornithine decarboxylase: NRG857_03120, NRG857_14570.
Putrescine => Spermidine. S-Adenosylmethioninamine + Putrescine <=> 5'-Methylthioadenosine + Spermidine (R01920, EC 2.5.1.16). Catalysed by spermidine synthase: NRG857_00630.
Cadaverine => Aminopropylcadaverine. S-Adenosylmethioninamine + Cadaverine <=> 5'-Methylthioadenosine + Aminopropylcadaverine (R08359, EC 2.5.1.16). Catalysed by spermidine synthase: NRG857_00630.

The pathway described above: Glutathione metabolism - Escherichia coli O83:H1 NRG 857C (AIEC)
KEGG pathway eln00480
Class: Metabolism > Metabolism of other amino acids

## Modules complete in this genome
Glutathione biosynthesis, glutamate => glutathione (M00118)
